Nitrogen metabolism in Acinetobacter baumannii AB 2007 09 110 01 7
Subsystem of AGORA2 Acinetobacter baumannii AB 2007 09 110 01 7, a genome-scale metabolic model of Acinetobacter baumannii AB 2007 09 110 01 7, version 2.01. It holds 6 reactions and 3 genes.

1. carbamate hydro-lyase, EC 4.2.1.104
   Cyanate + H2O -> Carbamate  (cytosol)
   Genes: B748_RS0109850
   MetaNetX MNXR17227

2. carbamate hydro-lyase, EC 4.2.1.104
   Carbamate + 2 H+ <-> CO2 + Ammonium  (cytosol)
   Genes: B748_RS0109850
   MetaNetX MNXR81877

3. Cyanate C-N-lyase
   Cyanate + H+ + Bicarbonate <-> Carbamate + CO2  (cytosol)
   Genes: B748_RS0109850

4. nitrate reductase NADH, EC 1.7.1.1
   H+ + NADH + Nitrate -> H2O + NAD+ + Nitrite  (cytosol)
   Genes: 1221252.3.233_34.peg

5. nitrate reductase NADPH, EC 1.7.1.3
   H+ + NADPH + Nitrate -> H2O + NADP+ + Nitrite  (cytosol)
   Genes: 1221252.3.233_34.peg
   MetaNetX MNXR6576

6. Ureidoglycolate hydrolase, EC 3.5.3.19
   H2O + 2 H+ + (-)-Ureidoglycolate -> CO2 + glyoxylate + 2 Ammonium  (cytosol)
   Genes: B748_RS0116435
   MetaNetX MNXR84388